Pathway: Biosynthesis of secondary metabolites - Stutzerimonas kunmingensis (part 3 of 3)
KEGG pathway pkg01110
Organism: Stutzerimonas kunmingensis (Prokaryotes > Bacteria > other Gammaproteobacteria > Stutzerimonas)
Projected from a reference pathway through KEGG orthologs, so not all of it need apply to this organism.

[Further reactions]
Phosphatidate <=> CDP-diacylglycerol. CTP + Phosphatidate <=> Diphosphate + CDP-diacylglycerol (R01799, EC 2.7.7.41). Catalysed by phosphatidate cytidylyltransferase: LW136_08625, LW136_21795.
Phosphatidate <=> 1-Acyl-sn-glycerol 3-phosphate. Phosphatidate + CoA <=> 1-Acyl-sn-glycerol 3-phosphate + Acyl-CoA (R02241, EC 2.3.1.51). Catalysed by 1-acyl-sn-glycerol-3-phosphate acyltransferase: LW136_00035.
1,2-Diacyl-sn-glycerol <=> Phosphatidate. ATP + 1,2-Diacyl-sn-glycerol <=> ADP + Phosphatidate (R02240, EC 2.7.1.107). Catalysed by diacylglycerol kinase (ATP): LW136_11960, LW136_18070.
ADP <=> ATP. ATP + NDP <=> ADP + Nucleoside triphosphate (R00331, EC 2.7.4.6). Catalysed by nucleoside-diphosphate kinase: ndk (LW136_06025).
L-Glutamate 5-semialdehyde <=> L-Glutamyl 5-phosphate. L-Glutamate 5-semialdehyde + Orthophosphate + NADP+ <=> L-Glutamyl 5-phosphate + NADPH + H+ (R03313, EC 1.2.1.41). Catalysed by glutamate-5-semialdehyde dehydrogenase: LW136_02460.
N-Acetyl-L-glutamate 5-semialdehyde <=> N-Acetyl-L-glutamate 5-phosphate. N-Acetyl-L-glutamate 5-semialdehyde + Orthophosphate + NADP+ <=> N-Acetyl-L-glutamate 5-phosphate + NADPH + H+ (R03443, EC 1.2.1.38). Catalysed by N-acetyl-gamma-glutamyl-phosphate reductase: argC (LW136_18940).
L-Ornithine <=> Putrescine. L-Ornithine <=> Putrescine + CO2 (R00670, EC 4.1.1.17). Catalysed by ornithine decarboxylase: LW136_17310.
S-Adenosylmethioninamine + Putrescine <=> Spermidine. S-Adenosylmethioninamine + Putrescine <=> 5'-Methylthioadenosine + Spermidine (R01920, EC 2.5.1.16). Catalysed by spermidine synthase: speE (LW136_13630).
sn-Glycerol 3-phosphate <=> Glycerone phosphate. sn-Glycerol 3-phosphate + NAD+ <=> Glycerone phosphate + NADH + H+ (R00842, EC 1.1.1.94). Catalysed by glycerol-3-phosphate dehydrogenase (NAD(P)+): LW136_10645.
sn-Glycerol 3-phosphate <=> Glycerone phosphate. sn-Glycerol 3-phosphate + NADP+ <=> Glycerone phosphate + NADPH + H+ (R00844, EC 1.1.1.94). Catalysed by glycerol-3-phosphate dehydrogenase (NAD(P)+): LW136_10645.
sn-Glycerol 3-phosphate <=> Glycerone phosphate. sn-Glycerol 3-phosphate + FAD <=> Glycerone phosphate + FADH2 (R00848, EC 1.1.5.3). Catalysed by glycerol-3-phosphate dehydrogenase: glpD (LW136_08925), glpD (LW136_15910).
sn-Glycerol 3-phosphate <=> 1-Acyl-sn-glycerol 3-phosphate. sn-Glycerol 3-phosphate + Acyl-CoA <=> 1-Acyl-sn-glycerol 3-phosphate + CoA (R00851, EC 2.3.1.15). Catalysed by glycerol-3-phosphate O-acyltransferase: plsB (LW136_09175).
sn-Glycerol 3-phosphate <=> 1-Acyl-sn-glycerol 3-phosphate. Acyl phosphate + sn-Glycerol 3-phosphate <=> 1-Acyl-sn-glycerol 3-phosphate + Orthophosphate (R12241, EC 2.3.1.275). Catalysed by acyl phosphate:glycerol-3-phosphate acyltransferase: plsY (LW136_19150).
D-Ribulose 5-phosphate <=> D-Xylulose 5-phosphate (R01529, EC 5.1.3.1). Catalysed by ribulose-phosphate 3-epimerase: rpe (LW136_19010).
2-Polyprenyl-6-methoxyphenol <=> 2-Polyprenyl-6-methoxy-1,4-benzoquinone. 2-Polyprenyl-6-methoxyphenol + Oxygen <=> 2-Polyprenyl-6-methoxy-1,4-benzoquinone + H2O (R08773, EC 1.14.13.-). Catalysed by 2-octaprenyl-6-methoxyphenol hydroxylase: ubiH.
2-Polyprenyl-6-methoxy-1,4-benzoquinone <=> 2-Polyprenyl-3-methyl-6-methoxy-1,4-benzoquinone. 2-Polyprenyl-6-methoxy-1,4-benzoquinone + S-Adenosyl-L-methionine <=> 2-Polyprenyl-3-methyl-6-methoxy-1,4-benzoquinone + S-Adenosyl-L-homocysteine (R08774). Catalysed by demethylmenaquinone methyltransferase / 2-methoxy-6-polyprenyl-1,4-benzoquinol methylase: ubiE.
2-Polyprenyl-3-methyl-6-methoxy-1,4-benzoquinone <=> 2-Polyprenyl-3-methyl-5-hydroxy-6-methoxy-1,4-benzoquinone. 2-Polyprenyl-3-methyl-6-methoxy-1,4-benzoquinone + Reduced acceptor + Oxygen <=> 2-Polyprenyl-3-methyl-5-hydroxy-6-methoxy-1,4-benzoquinone + Acceptor + H2O (R08775, EC 1.14.13.-). Catalysed by 3-demethoxyubiquinol 3-hydroxylase: coq7.
D-Fructose 6-phosphate <=> D-Fructose 1,6-bisphosphate. ATP + D-Fructose 6-phosphate <=> ADP + D-Fructose 1,6-bisphosphate (R00756, EC 2.7.1.11). Catalysed by 6-phosphofructokinase 2: LW136_13525.
D-Fructose 1,6-bisphosphate <=> Glycerone phosphate + D-Glyceraldehyde 3-phosphate (R01068, EC 4.1.2.13). Catalysed by fructose-bisphosphate aldolase, class II: fba (LW136_01700).
D-Glyceraldehyde 3-phosphate <=> Glycerone phosphate (R01015, EC 5.3.1.1). Catalysed by triosephosphate isomerase (TIM): tpiA (LW136_04670).
D-Glyceraldehyde 3-phosphate <=> 3-Phospho-D-glyceroyl phosphate. D-Glyceraldehyde 3-phosphate + Orthophosphate + NAD+ <=> 3-Phospho-D-glyceroyl phosphate + NADH + H+ (R01061, EC 1.2.1.12). Catalysed by glyceraldehyde 3-phosphate dehydrogenase (phosphorylating): LW136_15035, gap (LW136_19790).
D-Glyceraldehyde 3-phosphate + D-Fructose 6-phosphate <=> D-Erythrose 4-phosphate + D-Xylulose 5-phosphate. D-Fructose 6-phosphate + D-Glyceraldehyde 3-phosphate <=> D-Erythrose 4-phosphate + D-Xylulose 5-phosphate (R01067, EC 2.2.1.1). Catalysed by transketolase: tkt (LW136_01675).
D-Glyceraldehyde 3-phosphate + Sedoheptulose 7-phosphate <=> D-Xylulose 5-phosphate + D-Ribose 5-phosphate. Sedoheptulose 7-phosphate + D-Glyceraldehyde 3-phosphate <=> D-Ribose 5-phosphate + D-Xylulose 5-phosphate (R01641, EC 2.2.1.1). Catalysed by transketolase: tkt.
D-Ribose 5-phosphate <=> 5-Phospho-alpha-D-ribose 1-diphosphate. ATP + D-Ribose 5-phosphate <=> AMP + 5-Phospho-alpha-D-ribose 1-diphosphate (R01049, EC 2.7.6.1). Catalysed by ribose-phosphate pyrophosphokinase: LW136_05280, LW136_18380.
D-Ribose 5-phosphate <=> D-Ribulose 5-phosphate (R01056, EC 5.3.1.6). Catalysed by ribose 5-phosphate isomerase A: rpiA (LW136_20220).
D-Glyceraldehyde 3-phosphate + Sedoheptulose 7-phosphate <=> D-Erythrose 4-phosphate + D-Fructose 6-phosphate. Sedoheptulose 7-phosphate + D-Glyceraldehyde 3-phosphate <=> D-Erythrose 4-phosphate + D-Fructose 6-phosphate (R08575, EC 2.2.1.2). Catalysed by transaldolase: tal (LW136_09500).
D-Fructose 6-phosphate <=> D-Fructose 1,6-bisphosphate. D-Fructose 1,6-bisphosphate + H2O <=> D-Fructose 6-phosphate + Orthophosphate (R00762, EC 3.1.3.11). Catalysed by fructose-1,6-bisphosphatase I: LW136_20630.
L-2-Aminoadipate <=> 2-Oxoadipate. L-2-Aminoadipate + 2-Oxoglutarate <=> 2-Oxoadipate + L-Glutamate (R01939, EC 2.6.1.39). Catalysed by 2-aminoadipate transaminase: LW136_13030.
2-Oxoadipate <=> Glutaryl-CoA. 2-Oxoadipate + CoA + NAD+ <=> Glutaryl-CoA + CO2 + NADH + H+ (R01933, EC 1.2.1.-). Catalysed by dihydrolipoyl dehydrogenase: lpdA; 2-oxoglutarate dehydrogenase E2 component (dihydrolipoamide succinyltransferase): odhB.
Glutaryl-CoA <=> Crotonoyl-CoA. Glutaryl-CoA + Electron-transferring flavoprotein <=> Crotonoyl-CoA + Reduced electron-transferring flavoprotein + CO2 (R02488, EC 1.3.8.6). Catalysed by glutaryl-CoA dehydrogenase: LW136_20030.
Indole <=> L-Tryptophan. L-Serine + Indole <=> L-Tryptophan + H2O (R00674, EC 4.2.1.20). Catalysed by tryptophan synthase alpha chain: trpA; tryptophan synthase beta chain: trpB.
S-Adenosyl-L-methionine <=> S-Adenosylmethioninamine. S-Adenosyl-L-methionine + H+ <=> S-Adenosylmethioninamine + CO2 (R00178, EC 4.1.1.50). Catalysed by S-adenosylmethionine decarboxylase: speD (LW136_18970).
Urea <=> Urea-1-carboxylate. ATP + Urea + HCO3- <=> ADP + Orthophosphate + Urea-1-carboxylate (R00774, EC 6.3.4.6). Catalysed by urea/guanidine carboxylase: uca (LW136_11250).
Urea-1-carboxylate <=> CO2. Urea-1-carboxylate + H2O <=> 2 CO2 + 2 Ammonia (R00005, EC 3.5.1.54). Catalysed by allophanate hydrolase: atzF (LW136_11245).
L-Arginine <=> Agmatine. L-Arginine <=> Agmatine + CO2 (R00566, EC 4.1.1.19). Catalysed by arginine decarboxylase: LW136_12590; arginine decarboxylase: speA (LW136_17400).
Agmatine <=> N-Carbamoylputrescine. Agmatine + H2O <=> N-Carbamoylputrescine + Ammonia (R01416, EC 3.5.3.12). Catalysed by agmatine deiminase: aguA (LW136_22150).
Prephenate <=> 3-(4-Hydroxyphenyl)pyruvate. Prephenate + NAD+ <=> 3-(4-Hydroxyphenyl)pyruvate + CO2 + NADH + H+ (R01728, EC 1.3.1.12). Catalysed by cyclohexadieny/prephenate dehydrogenase / 3-phosphoshikimate 1-carboxyvinyltransferase: LW136_13050.
Isocitrate <=> Oxalosuccinate. Isocitrate + NADP+ <=> Oxalosuccinate + NADPH + H+ (R01899, EC 1.1.1.42). Catalysed by isocitrate dehydrogenase: icd (LW136_12860), LW136_12865.
Oxalosuccinate <=> 2-Oxoglutarate. Oxalosuccinate <=> 2-Oxoglutarate + CO2 (R00268, EC 1.1.1.42). Catalysed by isocitrate dehydrogenase: icd, LW136_12865.
(S)-Malate <=> Oxaloacetate. (S)-Malate + Quinone <=> Oxaloacetate + Hydroquinone (R00361, EC 1.1.5.4). Catalysed by malate dehydrogenase (quinone): mqo (LW136_16765).
(S)-Malate <=> Fumarate. (S)-Malate <=> Fumarate + H2O (R01082, EC 4.2.1.2). Catalysed by fumarate hydratase, class I: LW136_16545; fumarate hydratase, class II: LW136_09605.
D-Glucose 1-phosphate <=> alpha-D-Glucose 6-phosphate (R00959, EC 5.4.2.2). Catalysed by phosphoglucomutase: pgm (LW136_00190); phosphomannomutase / phosphoglucomutase: algC.
alpha-D-Glucose 6-phosphate <=> beta-D-Glucose 6-phosphate (R02739, EC 5.1.3.15, 5.3.1.9). Catalysed by glucose-6-phosphate 1-epimerase: LW136_00660; glucose-6-phosphate isomerase: pgi (LW136_04755).
beta-D-Glucose 6-phosphate <=> D-Glucono-1,5-lactone 6-phosphate. beta-D-Glucose 6-phosphate + NADP+ <=> D-Glucono-1,5-lactone 6-phosphate + NADPH + H+ (R02736, EC 1.1.1.363, 1.1.1.49). Catalysed by glucose-6-phosphate 1-dehydrogenase: zwf (LW136_13000), zwf (LW136_15085), zwf (LW136_21395).
D-Glucono-1,5-lactone 6-phosphate <=> 6-Phospho-D-gluconate. D-Glucono-1,5-lactone 6-phosphate + H2O <=> 6-Phospho-D-gluconate (R02035, EC 3.1.1.31). Catalysed by 6-phosphogluconolactonase: pgl (LW136_12995), pgl (LW136_15080); 6-phosphogluconolactonase: LW136_21590.
beta-D-Glucose 6-phosphate <=> D-Glucono-1,5-lactone 6-phosphate. beta-D-Glucose 6-phosphate + NAD+ <=> D-Glucono-1,5-lactone 6-phosphate + NADH + H+ (R10907, EC 1.1.1.363). Catalysed by glucose-6-phosphate 1-dehydrogenase: zwf.
alpha-D-Glucose 6-phosphate <=> beta-D-Fructose 6-phosphate (R02740, EC 5.3.1.9). Catalysed by glucose-6-phosphate isomerase: pgi.
alpha-D-Glucose 6-phosphate <=> D-Fructose 6-phosphate (R13199, EC 5.3.1.9). Catalysed by glucose-6-phosphate isomerase: pgi.
D-Glucose 1-phosphate <=> D-Glucose 6-phosphate (R08639, EC 5.4.2.2). Catalysed by phosphoglucomutase: pgm; phosphomannomutase / phosphoglucomutase: algC.
D-Glucose 6-phosphate <=> D-Glucose. ATP + D-Glucose <=> ADP + D-Glucose 6-phosphate (R00299, EC 2.7.1.2). Catalysed by glucokinase: LW136_13725, LW136_15095.
D-Glucose <=> D-Glucono-1,5-lactone. D-Glucose + Ubiquinone <=> D-Glucono-1,5-lactone + Ubiquinol (R06620, EC 1.1.5.2). Catalysed by quinoprotein glucose dehydrogenase: LW136_08245, LW136_17330.
D-Glucose 6-phosphate <=> D-Fructose 6-phosphate (R00771, EC 5.3.1.9). Catalysed by glucose-6-phosphate isomerase: pgi.
1D-myo-Inositol 3-phosphate <=> myo-Inositol. 1D-myo-Inositol 3-phosphate + H2O <=> myo-Inositol + Orthophosphate (R01187, EC 3.1.3.25). Catalysed by myo-inositol-1(or 4)-monophosphatase: suhB (LW136_05970), LW136_08880.
Starch <=> D-Glucose 1-phosphate. Starch + Orthophosphate <=> Amylose + D-Glucose 1-phosphate (R02111, EC 2.4.1.1). Catalysed by glycogen phosphorylase: glgP (LW136_10825), LW136_20635; 4-alpha-glucanotransferase: malQ (LW136_12105); pullulanase: pulA (LW136_06445).
Starch <=> Maltose + Dextrin. Starch <=> Dextrin + Maltose (R02112, EC 3.2.1.1). Catalysed by alpha-amylase: LW136_03755; maltose alpha-D-glucosyltransferase / alpha-amylase: treS (LW136_12170), LW136_19800.
Maltodextrin <=> Maltose. Maltodextrin + H2O <=> Maltose (R11262, EC 3.2.1.1). Catalysed by alpha-amylase: LW136_03755; maltose alpha-D-glucosyltransferase / alpha-amylase: treS, LW136_19800.
alpha,alpha-Trehalose <=> D-Glucose. alpha,alpha-Trehalose + H2O <=> 2 D-Glucose (R00010, EC 3.2.1.28). Catalysed by alpha,alpha-trehalase: treF (LW136_01830).
L-Homoserine <=> O-Succinyl-L-homoserine. Succinyl-CoA + L-Homoserine <=> CoA + O-Succinyl-L-homoserine (R01777, EC 2.3.1.46). Catalysed by homoserine O-acetyltransferase/O-succinyltransferase: LW136_01435, LW136_11175.
Succinate <=> Succinyl-CoA. ATP + Succinate + CoA <=> ADP + Orthophosphate + Succinyl-CoA (R00405, EC 6.2.1.5). Catalysed by succinyl-CoA synthetase alpha subunit: sucD (LW136_10575); succinyl-CoA synthetase beta subunit: sucC (LW136_10570).
Succinate <=> Fumarate. Quinone + Succinate <=> Hydroquinone + Fumarate (R02164, EC 1.3.5.1). Catalysed by succinate dehydrogenase flavoprotein subunit: sdhA (LW136_10545); succinate dehydrogenase iron-sulfur subunit: LW136_10550; succinate dehydrogenase cytochrome b subunit: sdhC (LW136_10535); succinate dehydrogenase membrane anchor subunit: sdhD (LW136_10540).
Succinate <=> Succinyl-CoA. Succinyl-CoA + Acetate <=> Acetyl-CoA + Succinate (R10343, EC 2.8.3.18). Catalysed by succinyl-CoA:acetate CoA-transferase: LW136_02625, LW136_15645.
L-Threonine <=> Glycine. L-Threonine <=> Glycine + Acetaldehyde (R00751, EC 4.1.2.48). Catalysed by threonine aldolase: ltaE (LW136_07780), LW136_10195.
L-Threonine <=> 2-Oxobutanoate. L-Threonine <=> 2-Oxobutanoate + Ammonia (R00996, EC 4.3.1.19). Catalysed by threonine dehydratase: ilvA.
Links Echinenone and 3'-Hydroxyechinenone. Echinenone + 2 Reduced ferredoxin + H+ + Oxygen <=> 3'-Hydroxyechinenone + 2 Oxidized ferredoxin + H2O (R07561, EC 1.14.15.24). Catalysed by beta-carotene 3-hydroxylase: LW136_02075.
Links 3'-Hydroxyechinenone and Adonixanthin. 3'-Hydroxyechinenone + 2 Reduced ferredoxin + H+ + Oxygen <=> Adonixanthin + 2 Oxidized ferredoxin + H2O (R07569, EC 1.14.15.24). Catalysed by beta-carotene 3-hydroxylase: LW136_02075.
Echinenone <=> 3-Hydroxyechinenone. Echinenone + 2 Reduced ferredoxin + H+ + Oxygen <=> 3-Hydroxyechinenone + 2 Oxidized ferredoxin + H2O (R07562, EC 1.14.15.24). Catalysed by beta-carotene 3-hydroxylase: LW136_02075.
3-Hydroxyechinenone <=> Adonixanthin. 3-Hydroxyechinenone + 2 Reduced ferredoxin + H+ + Oxygen <=> Adonixanthin + 2 Oxidized ferredoxin + H2O (R07570, EC 1.14.15.24). Catalysed by beta-carotene 3-hydroxylase: LW136_02075.
Zeaxanthin <=> Zeaxanthin diglucoside. Zeaxanthin + 2 UDP-glucose <=> Zeaxanthin diglucoside + 2 UDP (R07574, EC 2.4.1.276). Catalysed by zeaxanthin glucosyltransferase: LW136_02055.
Fe-coproporphyrin III <=> Coproporphyrin III. Fe-coproporphyrin III + 2 H+ <=> Coproporphyrin III + Fe2+ (R11329, EC 4.99.1.9). Catalysed by protoporphyrin/coproporphyrin ferrochelatase: hemH.
Aminofructose 6-phosphate <=> Iminoerythrose 4-phosphate. Aminofructose 6-phosphate + D-Ribose 5-phosphate <=> Iminoerythrose 4-phosphate + Sedoheptulose 7-phosphate (R06590, EC 2.2.1.1). Catalysed by transketolase: tkt.
AMP <=> ADP. ATP + AMP <=> 2 ADP (R00127, EC 2.7.4.3). Catalysed by adenylate kinase: adk (LW136_15395).
IMP <=> 1-(5'-Phosphoribosyl)-5-formamido-4-imidazolecarboxamide. IMP + H2O <=> 1-(5'-Phosphoribosyl)-5-formamido-4-imidazolecarboxamide (R01127, EC 3.5.4.10). Catalysed by phosphoribosylaminoimidazolecarboxamide formyltransferase / IMP cyclohydrolase: purH (LW136_04850).
IMP <=> Xanthosine 5'-phosphate. IMP + NAD+ + H2O <=> Xanthosine 5'-phosphate + NADH + H+ (R01130, EC 1.1.1.205). Catalysed by IMP dehydrogenase: guaB (LW136_06150).
Xanthosine 5'-phosphate <=> Xanthine. Xanthosine 5'-phosphate + Diphosphate <=> Xanthine + 5-Phospho-alpha-D-ribose 1-diphosphate (R02142, EC 2.4.2.22, 2.4.2.8). Catalysed by hypoxanthine phosphoribosyltransferase: LW136_05355; xanthine phosphoribosyltransferase: LW136_19810.
Xanthosine 5'-phosphate <=> Xanthosine. Xanthosine 5'-phosphate + H2O <=> Xanthosine + Orthophosphate (R02719, EC 3.1.3.5). Catalysed by 5'/3'-nucleotidase: surE (LW136_08760).
Xanthosine <=> Xanthine. Xanthosine + Orthophosphate <=> Xanthine + alpha-D-Ribose 1-phosphate (R02297, EC 2.4.2.1). Catalysed by purine/pyrimidine-nucleoside phosphorylase: LW136_10515.
L-Asparagine <=> L-Aspartate. L-Asparagine + H2O <=> L-Aspartate + Ammonia (R00485, EC 3.5.1.1). Catalysed by L-asparaginase: LW136_21340.
Sulfate <=> Adenylyl sulfate. ATP + Sulfate <=> Diphosphate + Adenylyl sulfate (R00529, EC 2.7.7.4). Catalysed by bifunctional enzyme CysN/CysC: cysN (LW136_17025); sulfate adenylyltransferase subunit 2: cysD (LW136_17030).
L-Asparagine <=> L-Aspartate. ATP + L-Aspartate + L-Glutamine + H2O <=> AMP + Diphosphate + L-Asparagine + L-Glutamate (R00578, EC 6.3.5.4). Catalysed by asparagine synthase (glutamine-hydrolysing): LW136_08165.
N-Acetylornithine <=> L-Ornithine. N-Acetylornithine + H2O <=> Acetate + L-Ornithine (R00669, EC 3.5.1.16). Catalysed by acetylornithine deacetylase: argE (LW136_20845).
Ethanol <=> Acetaldehyde. Ethanol + NADP+ <=> Acetaldehyde + NADPH + H+ (R00746, EC 1.1.1.2). Catalysed by alcohol dehydrogenase (NADP+): LW136_06105.
Ethanol <=> Acetaldehyde. Ethanol + NAD+ <=> Acetaldehyde + NADH + H+ (R00754, EC 1.1.1.1). Catalysed by S-(hydroxymethyl)glutathione dehydrogenase / alcohol dehydrogenase: LW136_04245, LW136_08730; alcohol dehydrogenase, propanol-preferring: adhP (LW136_18275), LW136_22290; alcohol dehydrogenase: yiaY (LW136_02915); alcohol / (R,R)-butanediol / aldehyde dehydrogenase: LW136_02365.
5-Phosphoribosylamine <=> 5-Phospho-alpha-D-ribose 1-diphosphate. 5-Phosphoribosylamine + Diphosphate + L-Glutamate <=> L-Glutamine + 5-Phospho-alpha-D-ribose 1-diphosphate + H2O (R01072, EC 2.4.2.14). Catalysed by amidophosphoribosyltransferase: purF (LW136_10160).
L-Leucine <=> 4-Methyl-2-oxopentanoate. L-Leucine + H2O + NAD+ <=> 4-Methyl-2-oxopentanoate + Ammonia + NADH + H+ (R01088, EC 1.4.1.9). Catalysed by leucine dehydrogenase: LW136_18345.
L-Leucine <=> 4-Methyl-2-oxopentanoate. L-Leucine + 2-Oxoglutarate <=> 4-Methyl-2-oxopentanoate + L-Glutamate (R01090, EC 2.6.1.42). Catalysed by branched-chain amino acid aminotransferase: ilvE.
Butanoyl-CoA <=> Crotonoyl-CoA. Butanoyl-CoA + FAD <=> FADH2 + Crotonoyl-CoA (R01175, EC 1.3.8.1, 1.3.8.7). Catalysed by butyryl-CoA dehydrogenase: LW136_10770; acyl-CoA dehydrogenase: LW136_03550, LW136_09770, LW136_12335.
alpha-D-Glucose <=> beta-D-Glucose (R01602, EC 5.1.3.3). Catalysed by aldose 1-epimerase: LW136_01965.
beta-D-Glucose <=> beta-D-Glucose 6-phosphate. ATP + beta-D-Glucose <=> ADP + beta-D-Glucose 6-phosphate (R01600, EC 2.7.1.2). Catalysed by glucokinase: LW136_13725, LW136_15095.
Apo-[acyl-carrier protein] <=> Acyl-carrier protein. CoA + Apo-[acyl-carrier protein] <=> Adenosine 3',5'-bisphosphate + Acyl-carrier protein (R01625, EC 2.7.8.7). Catalysed by enterobactin synthetase component D / holo-[acyl-carrier protein] synthase: LW136_14020.
alpha-D-Glucose <=> alpha-D-Glucose 6-phosphate. ATP + alpha-D-Glucose <=> ADP + alpha-D-Glucose 6-phosphate (R01786, EC 2.7.1.2). Catalysed by glucokinase: LW136_13725, LW136_15095.
(S)-3-Hydroxybutanoyl-CoA <=> Acetoacetyl-CoA. (S)-3-Hydroxybutanoyl-CoA + NAD+ <=> Acetoacetyl-CoA + NADH + H+ (R01975, EC 1.1.1.35). Catalysed by 3-hydroxyacyl-CoA dehydrogenase / enoyl-CoA hydratase / 3-hydroxybutyryl-CoA epimerase / enoyl-CoA isomerase: fadB (LW136_09845).
N-Acetylornithine <=> N-Acetyl-L-glutamate 5-semialdehyde. N-Acetylornithine + 2-Oxoglutarate <=> N-Acetyl-L-glutamate 5-semialdehyde + L-Glutamate (R02283, EC 2.6.1.11). Catalysed by acetylornithine/N-succinyldiaminopimelate aminotransferase: LW136_21180.
Prunasin <=> Mandelonitrile. Prunasin + H2O <=> Mandelonitrile + D-Glucose (R02558, EC 3.2.1.21). Catalysed by beta-glucosidase: bglX.
(R,R)-Butane-2,3-diol <=> (R)-Acetoin. (R,R)-Butane-2,3-diol + NAD+ <=> (R)-Acetoin + NADH + H+ (R02946, EC 1.1.1.4). Catalysed by (R,R)-butanediol dehydrogenase / meso-butanediol dehydrogenase / diacetyl reductase: LW136_16075; alcohol / (R,R)-butanediol / aldehyde dehydrogenase: LW136_02365.
Prunasin <=> Amygdalin. Prunasin + D-Glucose <=> Amygdalin + H2O (R02985, EC 3.2.1.21). Catalysed by beta-glucosidase: bglX.
(S)-3-Hydroxybutanoyl-CoA <=> Crotonoyl-CoA. (S)-3-Hydroxybutanoyl-CoA <=> Crotonoyl-CoA + H2O (R03026, EC 4.2.1.17). Catalysed by enoyl-CoA hydratase: LW136_10805; 3-hydroxyacyl-CoA dehydrogenase / enoyl-CoA hydratase / 3-hydroxybutyryl-CoA epimerase / enoyl-CoA isomerase: fadB.
(S)-2-Methylbutanoyl-CoA <=> 2-Methylbut-2-enoyl-CoA. (S)-2-Methylbutanoyl-CoA + Acceptor <=> 2-Methylbut-2-enoyl-CoA + Reduced acceptor (R03172, EC 1.3.8.1, 1.3.8.7). Catalysed by butyryl-CoA dehydrogenase: LW136_10770; acyl-CoA dehydrogenase: LW136_03550, LW136_09770, LW136_12335.
5-Phosphoribosylamine <=> 5'-Phosphoribosylglycinamide. ATP + 5-Phosphoribosylamine + Glycine <=> ADP + Orthophosphate + 5'-Phosphoribosylglycinamide (R04144, EC 6.3.4.13). Catalysed by phosphoribosylamine---glycine ligase: purD (LW136_04845).
5'-Phosphoribosylglycinamide <=> 5'-Phosphoribosyl-N-formylglycinamide. 10-Formyltetrahydrofolate + 5'-Phosphoribosylglycinamide <=> Tetrahydrofolate + 5'-Phosphoribosyl-N-formylglycinamide (R04325, EC 2.1.2.2). Catalysed by phosphoribosylglycinamide formyltransferase 1: purN (LW136_15820).
5'-Phosphoribosyl-N-formylglycinamide <=> 2-(Formamido)-N1-(5'-phosphoribosyl)acetamidine. ATP + 5'-Phosphoribosyl-N-formylglycinamide + L-Glutamine + H2O <=> ADP + Orthophosphate + 2-(Formamido)-N1-(5'-phosphoribosyl)acetamidine + L-Glutamate (R04463, EC 6.3.5.3). Catalysed by phosphoribosylformylglycinamidine synthase: purL (LW136_16380).
2-(Formamido)-N1-(5'-phosphoribosyl)acetamidine <=> Aminoimidazole ribotide. ATP + 2-(Formamido)-N1-(5'-phosphoribosyl)acetamidine <=> ADP + Orthophosphate + Aminoimidazole ribotide (R04208, EC 6.3.3.1). Catalysed by phosphoribosylformylglycinamidine cyclo-ligase: purM (LW136_15815).
Aminoimidazole ribotide <=> 5-Carboxyamino-1-(5-phospho-D-ribosyl)imidazole. ATP + Aminoimidazole ribotide + HCO3- <=> ADP + Orthophosphate + 5-Carboxyamino-1-(5-phospho-D-ribosyl)imidazole (R07404, EC 6.3.4.18). Catalysed by 5-(carboxyamino)imidazole ribonucleotide synthase: LW136_21275.
5-Carboxyamino-1-(5-phospho-D-ribosyl)imidazole <=> 1-(5-Phospho-D-ribosyl)-5-amino-4-imidazolecarboxylate (R07405, EC 5.4.99.18). Catalysed by 5-(carboxyamino)imidazole ribonucleotide mutase: purE (LW136_21280).
1-(5-Phospho-D-ribosyl)-5-amino-4-imidazolecarboxylate <=> 1-(5'-Phosphoribosyl)-5-amino-4-(N-succinocarboxamide)-imidazole. ATP + 1-(5-Phospho-D-ribosyl)-5-amino-4-imidazolecarboxylate + L-Aspartate <=> ADP + Orthophosphate + 1-(5'-Phosphoribosyl)-5-amino-4-(N-succinocarboxamide)-imidazole (R04591, EC 6.3.2.6). Catalysed by phosphoribosylaminoimidazole-succinocarboxamide synthase: LW136_15600.
1-(5'-Phosphoribosyl)-5-amino-4-(N-succinocarboxamide)-imidazole <=> 1-(5'-Phosphoribosyl)-5-amino-4-imidazolecarboxamide. 1-(5'-Phosphoribosyl)-5-amino-4-(N-succinocarboxamide)-imidazole <=> Fumarate + 1-(5'-Phosphoribosyl)-5-amino-4-imidazolecarboxamide (R04559, EC 4.3.2.2). Catalysed by adenylosuccinate lyase: purB (LW136_12885).
1-(5'-Phosphoribosyl)-5-amino-4-imidazolecarboxamide <=> 1-(5'-Phosphoribosyl)-5-formamido-4-imidazolecarboxamide. 10-Formyltetrahydrofolate + 1-(5'-Phosphoribosyl)-5-amino-4-imidazolecarboxamide <=> Tetrahydrofolate + 1-(5'-Phosphoribosyl)-5-formamido-4-imidazolecarboxamide (R04560, EC 2.1.2.3). Catalysed by phosphoribosylaminoimidazolecarboxamide formyltransferase / IMP cyclohydrolase: purH.
5'-Phosphoribosylglycinamide <=> 5'-Phosphoribosyl-N-formylglycinamide. Formate + ATP + 5'-Phosphoribosylglycinamide <=> ADP + Orthophosphate + 5'-Phosphoribosyl-N-formylglycinamide (R06974, EC 6.3.1.21). Catalysed by phosphoribosylglycinamide formyltransferase 2: purT (LW136_16345).
(2S,3S)-3-Hydroxy-2-methylbutanoyl-CoA <=> 2-Methylacetoacetyl-CoA. (2S,3S)-3-Hydroxy-2-methylbutanoyl-CoA + NAD+ <=> 2-Methylacetoacetyl-CoA + NADH + H+ (R04203, EC 1.1.1.35). Catalysed by 3-hydroxyacyl-CoA dehydrogenase / enoyl-CoA hydratase / 3-hydroxybutyryl-CoA epimerase / enoyl-CoA isomerase: fadB.
(2S,3S)-3-Hydroxy-2-methylbutanoyl-CoA <=> 2-Methylbut-2-enoyl-CoA. (2S,3S)-3-Hydroxy-2-methylbutanoyl-CoA <=> 2-Methylbut-2-enoyl-CoA + H2O (R04204, EC 4.2.1.17). Catalysed by enoyl-CoA hydratase: LW136_10805; 3-hydroxyacyl-CoA dehydrogenase / enoyl-CoA hydratase / 3-hydroxybutyryl-CoA epimerase / enoyl-CoA isomerase: fadB.
2-Octaprenyl-6-methoxy-1,4-benzoquinone <=> 2-Octaprenyl-3-methyl-6-methoxy-1,4-benzoquinone. 2-Octaprenyl-6-methoxy-1,4-benzoquinone + S-Adenosyl-L-methionine <=> 2-Octaprenyl-3-methyl-6-methoxy-1,4-benzoquinone + S-Adenosyl-L-homocysteine (R04990). Catalysed by demethylmenaquinone methyltransferase / 2-methoxy-6-polyprenyl-1,4-benzoquinol methylase: ubiE.
Ethanol <=> Acetaldehyde. Ethanol + 2 Ferricytochrome c <=> 2 Ferrocytochrome c + Acetaldehyde + 2 H+ (R05198, EC 1.1.2.8). Catalysed by alcohol dehydrogenase (cytochrome c): LW136_12665, exaA (LW136_12695).
2-Octaprenyl-3-methyl-5-hydroxy-6-methoxy-1,4-benzoquinone <=> Ubiquinone-8. 2-Octaprenyl-3-methyl-5-hydroxy-6-methoxy-1,4-benzoquinone + S-Adenosyl-L-methionine <=> Ubiquinone-8 + S-Adenosyl-L-homocysteine (R05614, EC 2.1.1.64). Catalysed by 2-polyprenyl-6-hydroxyphenyl methylase / 3-demethylubiquinone-9 3-methyltransferase: ubiG.
meso-2,3-Butanediol <=> (S)-Acetoin. meso-2,3-Butanediol + NAD+ <=> (S)-Acetoin + NADH + H+ (R10504, EC 1.1.1.-). Catalysed by (R,R)-butanediol dehydrogenase / meso-butanediol dehydrogenase / diacetyl reductase: LW136_16075.
Dihydro-heme d1 <=> Heme d1. Dihydro-heme d1 + Acceptor <=> Heme d1 + Reduced acceptor (R12698). Catalysed by dihydro-heme d1 dehydrogenase: LW136_03620.
UDP-glucose <=> D-Glucose 1-phosphate. UTP + D-Glucose 1-phosphate <=> Diphosphate + UDP-glucose (R00289, EC 2.7.7.9). Catalysed by UTP--glucose-1-phosphate uridylyltransferase: galU (LW136_11925).
D-Fructose <=> D-Fructose 6-phosphate. ATP + D-Fructose <=> ADP + D-Fructose 6-phosphate (R00760, EC 2.7.1.4). Catalysed by fructokinase: LW136_12295.
Sucrose <=> D-Fructose. Sucrose + H2O <=> D-Fructose + D-Glucose (R00801, EC 3.2.1.20). Catalysed by alpha-glucosidase: LW136_03795, LW136_19795.
UDP-glucose <=> alpha,alpha'-Trehalose 6-phosphate. UDP-glucose + alpha-D-Glucose 6-phosphate <=> UDP + alpha,alpha'-Trehalose 6-phosphate (R02737, EC 2.4.1.15). Catalysed by trehalose 6-phosphate synthase: otsA (LW136_05080).
alpha,alpha'-Trehalose 6-phosphate <=> alpha,alpha-Trehalose. alpha,alpha'-Trehalose 6-phosphate + H2O <=> alpha,alpha-Trehalose + Orthophosphate (R02778, EC 3.1.3.12). Catalysed by trehalose 6-phosphate phosphatase: otsB (LW136_05075).
Prephytoene diphosphate <=> all-trans-Phytoene + Diphosphate (R07270, EC 2.5.1.32). Catalysed by 15-cis-phytoene synthase: LW136_02070.
Enzyme N6-(dihydrolipoyl)lysine + NAD+ <=> Enzyme N6-(lipoyl)lysine + NADH + H+ (R07618, EC 1.8.1.4). Catalysed by dihydrolipoyl dehydrogenase: lpdA.

[Other genes on the map]
glpE (LW136_19115): thiosulfate sulfurtransferase GlpE [K02439; EC 2.8.1.1]
plsX (LW136_14745): phosphate acyltransferase PlsX [K03621; EC 2.3.1.274]
aguB (LW136_22145): N-carbamoylputrescine amidase [K12251; EC 3.5.1.53]
LW136_15160: SCP2 sterol-binding domain-containing protein [K24843]

[Modules complete in this genome]
Valine/isoleucine biosynthesis, pyruvate => valine / 2-oxobutanoate => isoleucine (M00019)
Cysteine biosynthesis, serine => cysteine (M00021)
Shikimate pathway, phosphoenolpyruvate + erythrose-4P => chorismate (M00022)
Tryptophan biosynthesis, chorismate => tryptophan (M00023)
Phenylalanine biosynthesis, chorismate => phenylpyruvate => phenylalanine (M00024)
Riboflavin biosynthesis, plants and bacteria, GTP => riboflavin/FMN/FAD (M00125)
C10-C20 isoprenoid biosynthesis, bacteria (M00364)
Histidine biosynthesis, PRPP => histidine (M00026)
Tyrosine biosynthesis, chorismate => arogenate => tyrosine (M00040)
Ubiquinone biosynthesis, prokaryotes, chorismate (+ polyprenyl-PP) => ubiquinol (M00117)
Pantothenate biosynthesis, valine/L-aspartate => pantothenate (M00119)
Threonine biosynthesis, aspartate => homoserine => threonine (M00018)
Heme biosynthesis, plants and bacteria, glutamate => heme (M00121)
C5 isoprenoid biosynthesis, non-mevalonate pathway (M00096)
Lycopene biosynthesis, geranylgeranyl-PP => lycopene (M00097)
Leucine biosynthesis, 2-oxoisovalerate => 2-oxoisocaproate (M00432)
Siroheme biosynthesis, glutamyl-tRNA => siroheme (M00846)
dTDP-L-Rha biosynthesis, Glc-1P => dTDP-L-Rha (M00793)
Ubiquinone biosynthesis, O2-independent, prokaryotes, chorismate (+ polyprenyl-PP) => ubiquinol (M00989)
Deferoxamine biosynthesis, lysine => deferoxamine E/B (M01053)
Zeaxanthin biosynthesis, lycopene => beta-carotene => zeaxanthin (M01045)
